Shewanella_SEED_model (YongNie-PKU/GSMM-models): Pentose phosphate pathway
Organism: an organism or community that the file does not name
15 reactions and 14 genes.
The model file names no subsystems; reactions are grouped by the subsystem or pathway that their identifiers have in BiGG, VMH, KEGG or MetaCyc, so a group may be only a fragment of its pathway.

reaction | equation | compartment | EC | gene rule | PMID
ATP:D-ribose 5-phosphotransferase | ATP + D-Ribose <-> ADP + H+ + ribose-5-phosphate | cytosol_0 | 2.7.1.15 | AAN53886.1 | -
ATP D ribose 5 phosphate diphosphotransferase | ATP + ribose-5-phosphate <-> AMP + H+ + PRPP | cytosol_0 | 2.7.6.1 | AAN56814.1 | -
Sedoheptulose 7 phosphate D glyceraldehyde 3 phosphate glycolaldehyde transferase | Glyceraldehyde3-phosphate + Sedoheptulose7-phosphate <-> ribose-5-phosphate + D-Xylulose5-phosphate | cytosol_0 | 2.2.1.1 | AAN54004.1 | -
D-Ribose 1,5-phosphomutase | Ribose 1-phosphate <-> ribose-5-phosphate | cytosol_0 | 5.4.2.2, 5.4.2.7 | AAN54287.1 | -
D-Ribulose-5-phosphate 3-epimerase | D-Ribulose5-phosphate <-> D-Xylulose5-phosphate | cytosol_0 | 5.1.3.1 | AAN53377.1 or AAN56160.1 | -
D Xylulose 5 phosphate D glyceraldehyde 3 phosphate lyase adding phosphate acetyl phosphate forming | Phosphate + D-Xylulose5-phosphate -> H2O + Glyceraldehyde3-phosphate + Acetylphosphate | cytosol_0 | 4.1.2.22, 4.1.2.9 | AAN56533.1 | -
2 dehydro 3 deoxy D gluconate 6 phosphate D glyceraldehyde 3 phosphate lyase | 2-Keto-3-deoxy-6-phosphogluconate <-> Pyruvate + Glyceraldehyde3-phosphate | cytosol_0 | 4.1.2.-, 4.1.2.14 | AAN55517.1 and AAN55517.1 | -
sedoheptulose 7 phosphate D glyceraldehyde 3 phosphate glyceronetransferase | Glyceraldehyde3-phosphate + Sedoheptulose7-phosphate <-> D-fructose-6-phosphate + D-Erythrose4-phosphate | cytosol_0 | 2.2.1.2 | AAN56537.1 | -
2 deoxy D ribose 5 phosphate acetaldehyde lyase D glyceraldehyde 3 phosphate forming | deoxyribose-5-phosphate <-> Acetaldehyde + Glyceraldehyde3-phosphate | cytosol_0 | 4.1.2.4 | AAN54285.1 | -
2-Deoxy-D-ribose 1-phosphate 1,5-phosphomutase | deoxyribose-1-phosphate <-> deoxyribose-5-phosphate | cytosol_0 | 5.4.2.7 | AAN54287.1 | -
Deoxyribokinase | ADP + H+ + deoxyribose-5-phosphate <-> ATP + Thyminose | cytosol_0 | 2.7.1.15 | AAN53886.1 | -
beta-D-Glucose-6-phosphate:NADP+ 1-oxoreductase | NADP + beta-D-Glucose 6-phosphate <-> NADPH + H+ + 6-phospho-D-glucono-1-5-lactone | cytosol_0 | 1.1.1.49 | AAN55520.1 | -
6-Phospho-D-glucono-1,5-lactone lactonohydrolase | H2O + 6-phospho-D-glucono-1-5-lactone -> H+ + 6-Phospho-D-gluconate | cytosol_0 | 3.1.1.31 | AAN55519.1 | -
6 Phospho D gluconate hydro lyase2 dehydro 3 deoxy 6 phospho D gluconate forming | 6-Phospho-D-gluconate -> H2O + 2-Keto-3-deoxy-6-phosphogluconate | cytosol_0 | 4.2.1.12 | AAN55518.1 | -
6-Phospho-D-gluconate:NADP+ 2-oxidoreductase (decarboxylating) | NADP + 6-Phospho-D-gluconate -> NADPH + CO2 + D-Ribulose5-phosphate | cytosol_0 | 1.1.1.351, 1.1.1.44 | AAN54953.1 | -

Genes: AAN55517.1, AAN53886.1, AAN55518.1, AAN53377.1, AAN56160.1, AAN55519.1, AAN56537.1, AAN54287.1, AAN54285.1, AAN56814.1, AAN54953.1, AAN56533.1, AAN54004.1, AAN55520.1